2702.423 (emmamglass/bacterialvaginosis_interactions): Drug metabolism - cytochrome P450
Organism: Gardnerella vaginalis
4 reactions and 2 genes.
The model file names no subsystems; reactions are grouped by the subsystem or pathway that their identifiers have in BiGG, VMH, KEGG or MetaCyc, so a group may be only a fragment of its pathway.
The model names genes by KEGG entries, such as gvg:HMPREF0421_20841. These are probably homologs, not this organism's own genes.

reaction | equation | compartment | EC | gene rule | PMID
rxn11834_c: 2-phenyl-1,3-propanediol monocarbamate:NAD+ oxidoreductase | 2-Phenyl-1,3-propanediol monocarbamate + NAD <=> 3-Carbamoyl-2-phenylpropionaldehyde + NADH + H+ | cytosol | 1.1.1.1 | gvg:HMPREF0421_20841 | -
rxn11838_c: 4-hydroxy-5-phenyltetrahydro-1,3-oxazin-2-one:NAD+ oxidoreductase | 4-Hydroxy-5-phenyltetrahydro-1,3-oxazin-2-one + NAD => 5-Phenyl-1,3-oxazinane-2,4-dione + NADH + H+ | cytosol | 1.1.1.1 | gvg:HMPREF0421_20841 | -
rxn11809_c: alcophosphamide:NAD+ oxidoreductase | Aldophosphamide + NADH + H+ <=> Alcophosphamide + NAD | cytosol | 1.1.1.1 | gvg:HMPREF0421_20841 | -
rxn11808_c: 4-Glutathionyl Cyclophosphamide Hydrolase | GSH + Aldophosphamide <=> 4-Glutathionyl cyclophosphamide + H2O | cytosol | 2.5.1.18 | abs:AZOBR_p1130155 | -

Genes: gvg:HMPREF0421_20841, abs:AZOBR_p1130155